Fatty acid metabolism - Dyadobacter chenwenxiniae
KEGG pathway dcn01212
Organism: Dyadobacter chenwenxiniae (Prokaryotes > Bacteria > Bacteroidota > Dyadobacter)
The steps and any description are KEGG's general ones. This genome's genes are matched to them by orthology.
Class: Pathway map

Fatty acid biosynthesis, elongation (module M00083, complete in this genome)
Step 1: Acetyl-[acyl-carrier protein] + Malonyl-[acyl-carrier protein] => Acetoacetyl-[acp]. Acetyl-[acyl-carrier protein] + Malonyl-[acyl-carrier protein] <=> Acetoacetyl-[acp] + CO2 + Acyl-carrier protein (R04355, EC 2.3.1.179, 2.3.1.41). Catalysed by 3-oxoacyl-[acyl-carrier-protein] synthase I: MUK70_03090, MUK70_03115, MUK70_03130, MUK70_30755; 3-oxoacyl-[acyl-carrier-protein] synthase II: fabF (MUK70_22980), fabF (MUK70_28680).
Step 2: Acetoacetyl-[acp] => (3R)-3-Hydroxybutanoyl-[acyl-carrier protein]. (3R)-3-Hydroxybutanoyl-[acyl-carrier protein] + NADP+ <=> Acetoacetyl-[acp] + NADPH + H+ (R04533, EC 1.1.1.100). Catalysed by 3-oxoacyl-[acyl-carrier protein] reductase: fabG (MUK70_03085), MUK70_03530, MUK70_04710, MUK70_14360, MUK70_19355, MUK70_21415, MUK70_27585, fabG (MUK70_30085).
Step 3: (3R)-3-Hydroxybutanoyl-[acyl-carrier protein] => But-2-enoyl-[acyl-carrier protein]. (3R)-3-Hydroxybutanoyl-[acyl-carrier protein] <=> But-2-enoyl-[acyl-carrier protein] + H2O (R04428, EC 4.2.1.59). Catalysed by 3-hydroxyacyl-[acyl-carrier-protein] dehydratase: MUK70_03150; UDP-3-O-[3-hydroxymyristoyl] N-acetylglucosamine deacetylase / 3-hydroxyacyl-[acyl-carrier-protein] dehydratase: MUK70_27870.
Step 4: But-2-enoyl-[acyl-carrier protein] => Butyryl-[acp]. Butyryl-[acp] + NAD+ <=> But-2-enoyl-[acyl-carrier protein] + NADH + H+ (R04429, EC 1.3.1.9). Catalysed by enoyl-[acyl-carrier protein] reductase I: MUK70_24320. Alternatively: Butyryl-[acp] + NADP+ <=> But-2-enoyl-[acyl-carrier protein] + NADPH + H+ (R04430, EC 1.3.1.10). Catalysed by enoyl-[acyl-carrier protein] reductase I: MUK70_24320.
Step 5: Butyryl-[acp] + Malonyl-[acyl-carrier protein] => 3-Oxohexanoyl-[acp]. Butyryl-[acp] + Malonyl-[acyl-carrier protein] <=> 3-Oxohexanoyl-[acp] + CO2 + Acyl-carrier protein (R04952, EC 2.3.1.179, 2.3.1.41). Catalysed by 3-oxoacyl-[acyl-carrier-protein] synthase I: MUK70_03090, MUK70_03115, MUK70_03130, MUK70_30755; 3-oxoacyl-[acyl-carrier-protein] synthase II: fabF.
Step 6: 3-Oxohexanoyl-[acp] => (3R)-3-Hydroxyhexanoyl-[acyl-carrier protein]. (3R)-3-Hydroxyhexanoyl-[acyl-carrier protein] + NADP+ <=> 3-Oxohexanoyl-[acp] + NADPH + H+ (R04953, EC 1.1.1.100). Catalysed by 3-oxoacyl-[acyl-carrier protein] reductase: fabG, MUK70_03530, MUK70_04710, MUK70_14360, MUK70_19355, MUK70_21415, MUK70_27585.
Step 7: (3R)-3-Hydroxyhexanoyl-[acyl-carrier protein] => trans-Hex-2-enoyl-[acp]. (3R)-3-Hydroxyhexanoyl-[acyl-carrier protein] <=> trans-Hex-2-enoyl-[acp] + H2O (R04954, EC 4.2.1.59). Catalysed by 3-hydroxyacyl-[acyl-carrier-protein] dehydratase: MUK70_03150; UDP-3-O-[3-hydroxymyristoyl] N-acetylglucosamine deacetylase / 3-hydroxyacyl-[acyl-carrier-protein] dehydratase: MUK70_27870.
Step 8: trans-Hex-2-enoyl-[acp] => Hexanoyl-[acp]. Hexanoyl-[acp] + NAD+ <=> trans-Hex-2-enoyl-[acp] + NADH + H+ (R04955, EC 1.3.1.9). Catalysed by enoyl-[acyl-carrier protein] reductase I: MUK70_24320. Alternatively: Hexanoyl-[acp] + NADP+ <=> trans-Hex-2-enoyl-[acp] + NADPH + H+ (R04956, EC 1.3.1.10). Catalysed by enoyl-[acyl-carrier protein] reductase I: MUK70_24320.
Step 9: Hexanoyl-[acp] + Malonyl-[acyl-carrier protein] => 3-Oxooctanoyl-[acp]. Hexanoyl-[acp] + Malonyl-[acyl-carrier protein] <=> 3-Oxooctanoyl-[acp] + CO2 + Acyl-carrier protein (R04957, EC 2.3.1.179, 2.3.1.41). Catalysed by 3-oxoacyl-[acyl-carrier-protein] synthase I: MUK70_03090, MUK70_03115, MUK70_03130, MUK70_30755; 3-oxoacyl-[acyl-carrier-protein] synthase II: fabF.
Step 10: 3-Oxooctanoyl-[acp] => (3R)-3-Hydroxyoctanoyl-[acyl-carrier protein]. (3R)-3-Hydroxyoctanoyl-[acyl-carrier protein] + NADP+ <=> 3-Oxooctanoyl-[acp] + NADPH + H+ (R04536, EC 1.1.1.100). Catalysed by 3-oxoacyl-[acyl-carrier protein] reductase: fabG, MUK70_03530, MUK70_04710, MUK70_14360, MUK70_19355, MUK70_21415, MUK70_27585.
Step 11: (3R)-3-Hydroxyoctanoyl-[acyl-carrier protein] => trans-Oct-2-enoyl-[acp]. (3R)-3-Hydroxyoctanoyl-[acyl-carrier protein] <=> trans-Oct-2-enoyl-[acp] + H2O (R04537, EC 4.2.1.59). Catalysed by 3-hydroxyacyl-[acyl-carrier-protein] dehydratase: MUK70_03150; UDP-3-O-[3-hydroxymyristoyl] N-acetylglucosamine deacetylase / 3-hydroxyacyl-[acyl-carrier-protein] dehydratase: MUK70_27870.
Step 12: trans-Oct-2-enoyl-[acp] => Octanoyl-[acp]. Octanoyl-[acp] + NAD+ <=> trans-Oct-2-enoyl-[acp] + NADH + H+ (R04958, EC 1.3.1.9). Catalysed by enoyl-[acyl-carrier protein] reductase I: MUK70_24320. Alternatively: Octanoyl-[acp] + NADP+ <=> trans-Oct-2-enoyl-[acp] + NADPH + H+ (R04959, EC 1.3.1.10). Catalysed by enoyl-[acyl-carrier protein] reductase I: MUK70_24320.
Step 13: Octanoyl-[acp] + Malonyl-[acyl-carrier protein] => 3-Oxodecanoyl-[acp]. Octanoyl-[acp] + Malonyl-[acyl-carrier protein] <=> 3-Oxodecanoyl-[acp] + CO2 + Acyl-carrier protein (R04960, EC 2.3.1.179, 2.3.1.41). Catalysed by 3-oxoacyl-[acyl-carrier-protein] synthase I: MUK70_03090, MUK70_03115, MUK70_03130, MUK70_30755; 3-oxoacyl-[acyl-carrier-protein] synthase II: fabF.
Step 14: 3-Oxodecanoyl-[acp] => (3R)-3-Hydroxydecanoyl-[acyl-carrier protein]. (3R)-3-Hydroxydecanoyl-[acyl-carrier protein] + NADP+ <=> 3-Oxodecanoyl-[acp] + NADPH (R04534, EC 1.1.1.100). Catalysed by 3-oxoacyl-[acyl-carrier protein] reductase: fabG, MUK70_03530, MUK70_04710, MUK70_14360, MUK70_19355, MUK70_21415, MUK70_27585.
Step 15: (3R)-3-Hydroxydecanoyl-[acyl-carrier protein] => trans-Dec-2-enoyl-[acp]. (3R)-3-Hydroxydecanoyl-[acyl-carrier protein] <=> trans-Dec-2-enoyl-[acp] + H2O (R04535, EC 4.2.1.59). Catalysed by 3-hydroxyacyl-[acyl-carrier-protein] dehydratase: MUK70_03150; UDP-3-O-[3-hydroxymyristoyl] N-acetylglucosamine deacetylase / 3-hydroxyacyl-[acyl-carrier-protein] dehydratase: MUK70_27870.
Step 16: trans-Dec-2-enoyl-[acp] => Decanoyl-[acp]. Decanoyl-[acp] + NAD+ <=> trans-Dec-2-enoyl-[acp] + NADH + H+ (R04961, EC 1.3.1.9). Catalysed by enoyl-[acyl-carrier protein] reductase I: MUK70_24320. Alternatively: Decanoyl-[acp] + NADP+ <=> trans-Dec-2-enoyl-[acp] + NADPH + H+ (R04962, EC 1.3.1.10). Catalysed by enoyl-[acyl-carrier protein] reductase I: MUK70_24320.
Step 17: Decanoyl-[acp] + Malonyl-[acyl-carrier protein] => 3-Oxododecanoyl-[acp]. Decanoyl-[acp] + Malonyl-[acyl-carrier protein] <=> 3-Oxododecanoyl-[acp] + CO2 + Acyl-carrier protein (R04963, EC 2.3.1.179, 2.3.1.41). Catalysed by 3-oxoacyl-[acyl-carrier-protein] synthase I: MUK70_03090, MUK70_03115, MUK70_03130, MUK70_30755; 3-oxoacyl-[acyl-carrier-protein] synthase II: fabF.
Step 18: 3-Oxododecanoyl-[acp] => (3R)-3-Hydroxydodecanoyl-[acyl-carrier protein]. (3R)-3-Hydroxydodecanoyl-[acyl-carrier protein] + NADP+ <=> 3-Oxododecanoyl-[acp] + NADPH + H+ (R04964, EC 1.1.1.100). Catalysed by 3-oxoacyl-[acyl-carrier protein] reductase: fabG, MUK70_03530, MUK70_04710, MUK70_14360, MUK70_19355, MUK70_21415, MUK70_27585.
Step 19: (3R)-3-Hydroxydodecanoyl-[acyl-carrier protein] => trans-Dodec-2-enoyl-[acp]. (3R)-3-Hydroxydodecanoyl-[acyl-carrier protein] <=> trans-Dodec-2-enoyl-[acp] + H2O (R04965, EC 4.2.1.59). Catalysed by 3-hydroxyacyl-[acyl-carrier-protein] dehydratase: MUK70_03150; UDP-3-O-[3-hydroxymyristoyl] N-acetylglucosamine deacetylase / 3-hydroxyacyl-[acyl-carrier-protein] dehydratase: MUK70_27870.
Step 20: trans-Dodec-2-enoyl-[acp] => Dodecanoyl-[acyl-carrier protein]. Dodecanoyl-[acyl-carrier protein] + NAD+ <=> trans-Dodec-2-enoyl-[acp] + NADH + H+ (R04724, EC 1.3.1.9). Catalysed by enoyl-[acyl-carrier protein] reductase I: MUK70_24320. Alternatively: Dodecanoyl-[acyl-carrier protein] + NADP+ <=> trans-Dodec-2-enoyl-[acp] + NADPH + H+ (R04725, EC 1.3.1.10). Catalysed by enoyl-[acyl-carrier protein] reductase I: MUK70_24320.
Step 21: Dodecanoyl-[acyl-carrier protein] + Malonyl-[acyl-carrier protein] => 3-Oxotetradecanoyl-[acp]. Dodecanoyl-[acyl-carrier protein] + Malonyl-[acyl-carrier protein] <=> 3-Oxotetradecanoyl-[acp] + CO2 + Acyl-carrier protein (R04726, EC 2.3.1.179, 2.3.1.41). Catalysed by 3-oxoacyl-[acyl-carrier-protein] synthase I: MUK70_03090, MUK70_03115, MUK70_03130, MUK70_30755; 3-oxoacyl-[acyl-carrier-protein] synthase II: fabF.
Step 22: 3-Oxotetradecanoyl-[acp] => (3R)-3-Hydroxytetradecanoyl-[acyl-carrier protein]. (3R)-3-Hydroxytetradecanoyl-[acyl-carrier protein] + NADP+ <=> 3-Oxotetradecanoyl-[acp] + NADPH + H+ (R04566, EC 1.1.1.100). Catalysed by 3-oxoacyl-[acyl-carrier protein] reductase: fabG, MUK70_03530, MUK70_04710, MUK70_14360, MUK70_19355, MUK70_21415, MUK70_27585.
Step 23: (3R)-3-Hydroxytetradecanoyl-[acyl-carrier protein] => trans-Tetradec-2-enoyl-[acp]. (3R)-3-Hydroxytetradecanoyl-[acyl-carrier protein] <=> trans-Tetradec-2-enoyl-[acp] + H2O (R04568, EC 4.2.1.59). Catalysed by 3-hydroxyacyl-[acyl-carrier-protein] dehydratase: MUK70_03150; UDP-3-O-[3-hydroxymyristoyl] N-acetylglucosamine deacetylase / 3-hydroxyacyl-[acyl-carrier-protein] dehydratase: MUK70_27870.
Step 24: trans-Tetradec-2-enoyl-[acp] => Tetradecanoyl-[acp]. Tetradecanoyl-[acp] + NAD+ <=> trans-Tetradec-2-enoyl-[acp] + NADH + H+ (R04966, EC 1.3.1.9). Catalysed by enoyl-[acyl-carrier protein] reductase I: MUK70_24320. Alternatively: Tetradecanoyl-[acp] + NADP+ <=> trans-Tetradec-2-enoyl-[acp] + NADPH + H+ (R04967, EC 1.3.1.10). Catalysed by enoyl-[acyl-carrier protein] reductase I: MUK70_24320.
Step 25: Tetradecanoyl-[acp] + Malonyl-[acyl-carrier protein] => 3-Oxohexadecanoyl-[acp]. Tetradecanoyl-[acp] + Malonyl-[acyl-carrier protein] <=> 3-Oxohexadecanoyl-[acp] + CO2 + Acyl-carrier protein (R04968, EC 2.3.1.179, 2.3.1.41). Catalysed by 3-oxoacyl-[acyl-carrier-protein] synthase I: MUK70_03090, MUK70_03115, MUK70_03130, MUK70_30755; 3-oxoacyl-[acyl-carrier-protein] synthase II: fabF.
Step 26: 3-Oxohexadecanoyl-[acp] => (3R)-3-Hydroxypalmitoyl-[acyl-carrier protein]. (3R)-3-Hydroxypalmitoyl-[acyl-carrier protein] + NADP+ <=> 3-Oxohexadecanoyl-[acp] + NADPH + H+ (R04543, EC 1.1.1.100). Catalysed by 3-oxoacyl-[acyl-carrier protein] reductase: fabG, MUK70_03530, MUK70_04710, MUK70_14360, MUK70_19355, MUK70_21415, MUK70_27585.
Step 27: (3R)-3-Hydroxypalmitoyl-[acyl-carrier protein] => trans-Hexadec-2-enoyl-[acp]. (3R)-3-Hydroxypalmitoyl-[acyl-carrier protein] <=> trans-Hexadec-2-enoyl-[acp] + H2O (R04544, EC 4.2.1.59). Catalysed by 3-hydroxyacyl-[acyl-carrier-protein] dehydratase: MUK70_03150; UDP-3-O-[3-hydroxymyristoyl] N-acetylglucosamine deacetylase / 3-hydroxyacyl-[acyl-carrier-protein] dehydratase: MUK70_27870.
Step 28: trans-Hexadec-2-enoyl-[acp] => Hexadecanoyl-[acp]. Hexadecanoyl-[acp] + NAD+ <=> trans-Hexadec-2-enoyl-[acp] + NADH + H+ (R04969, EC 1.3.1.9). Catalysed by enoyl-[acyl-carrier protein] reductase I: MUK70_24320. Alternatively: Hexadecanoyl-[acp] + NADP+ <=> trans-Hexadec-2-enoyl-[acp] + NADPH + H+ (R04970, EC 1.3.1.10). Catalysed by enoyl-[acyl-carrier protein] reductase I: MUK70_24320.

Fatty acid biosynthesis, initiation (module M00082, complete in this genome)
Step 1: Acetyl-CoA => Malonyl-CoA. ATP + Acetyl-CoA + HCO3- <=> ADP + Orthophosphate + Malonyl-CoA (R00742, EC 6.4.1.2). Catalysed by acetyl-CoA carboxylase, biotin carboxylase subunit: accC (MUK70_21815); acetyl-CoA carboxylase carboxyl transferase subunit alpha: MUK70_14030; acetyl-CoA carboxylase carboxyl transferase subunit beta: accD (MUK70_25020); acetyl-CoA carboxylase biotin carboxyl carrier protein: accB (MUK70_21810).
Step 2: Malonyl-CoA => Malonyl-[acyl-carrier protein]. Malonyl-CoA + Acyl-carrier protein <=> CoA + Malonyl-[acyl-carrier protein] (R01626, EC 2.3.1.39). Catalysed by [acyl-carrier-protein] S-malonyltransferase: fabD (MUK70_22725).
Step 3: From the substrate of step 1: Acetyl-CoA => Acetyl-[acyl-carrier protein]. Reaction R01624. No gene is listed for this step.
Step 4: Acetyl-[acyl-carrier protein] + Malonyl-[acyl-carrier protein] => Acetoacetyl-[acp]. Reaction R04355 (MUK70_03090, MUK70_03115, MUK70_03130, MUK70_30755, fabF), as in step 1 of module M00083.
- Alternative to steps 3-4: Acetyl-CoA + Malonyl-[acyl-carrier protein] => Acetoacetyl-[acp]. Acetyl-CoA + Malonyl-[acyl-carrier protein] <=> Acetoacetyl-[acp] + CoA + CO2 (R10707, EC 2.3.1.180). Catalysed by 3-oxoacyl-[acyl-carrier-protein] synthase III: MUK70_16435, MUK70_21800, MUK70_22815, MUK70_30725.

Further reactions
- (S)-3-Hydroxyhexadecanoyl-CoA <=> 3-Oxopalmitoyl-CoA. (S)-3-Hydroxyhexadecanoyl-CoA + NAD+ <=> 3-Oxopalmitoyl-CoA + NADH + H+ (R04737, EC 1.1.1.35). Catalysed by 3-hydroxyacyl-CoA dehydrogenase: MUK70_24410.
- 3-Oxopalmitoyl-CoA <=> Tetradecanoyl-CoA + Acetyl-CoA. Tetradecanoyl-CoA + Acetyl-CoA <=> CoA + 3-Oxopalmitoyl-CoA (R03991, EC 2.3.1.16). Catalysed by acetyl-CoA acyltransferase: MUK70_24535.
- (S)-3-Hydroxytetradecanoyl-CoA <=> 3-Oxotetradecanoyl-CoA. (S)-3-Hydroxytetradecanoyl-CoA + NAD+ <=> 3-Oxotetradecanoyl-CoA + NADH (R04739, EC 1.1.1.35). Catalysed by 3-hydroxyacyl-CoA dehydrogenase: MUK70_24410.
- 3-Oxotetradecanoyl-CoA <=> Lauroyl-CoA + Acetyl-CoA. Lauroyl-CoA + Acetyl-CoA <=> CoA + 3-Oxotetradecanoyl-CoA (R03858, EC 2.3.1.16). Catalysed by acetyl-CoA acyltransferase: MUK70_24535.
- (S)-3-Hydroxydodecanoyl-CoA <=> 3-Oxododecanoyl-CoA. (S)-3-Hydroxydodecanoyl-CoA + NAD+ <=> 3-Oxododecanoyl-CoA + NADH + H+ (R04741, EC 1.1.1.35). Catalysed by 3-hydroxyacyl-CoA dehydrogenase: MUK70_24410.
- 3-Oxododecanoyl-CoA <=> Decanoyl-CoA + Acetyl-CoA. Decanoyl-CoA + Acetyl-CoA <=> CoA + 3-Oxododecanoyl-CoA (R04742, EC 2.3.1.16). Catalysed by acetyl-CoA acyltransferase: MUK70_24535.
- (S)-Hydroxydecanoyl-CoA <=> 3-Oxodecanoyl-CoA. (S)-Hydroxydecanoyl-CoA + NAD+ <=> 3-Oxodecanoyl-CoA + NADH + H+ (R04743, EC 1.1.1.35). Catalysed by 3-hydroxyacyl-CoA dehydrogenase: MUK70_24410.
- 3-Oxodecanoyl-CoA <=> Octanoyl-CoA + Acetyl-CoA. Octanoyl-CoA + Acetyl-CoA <=> CoA + 3-Oxodecanoyl-CoA (R03778, EC 2.3.1.16). Catalysed by acetyl-CoA acyltransferase: MUK70_24535.
- (S)-3-Hydroxyoctanoyl-CoA <=> 3-Oxooctanoyl-CoA. (S)-3-Hydroxyoctanoyl-CoA + NAD+ <=> 3-Oxooctanoyl-CoA + NADH + H+ (R04745, EC 1.1.1.35). Catalysed by 3-hydroxyacyl-CoA dehydrogenase: MUK70_24410.
- 3-Oxooctanoyl-CoA <=> Hexanoyl-CoA + Acetyl-CoA. Hexanoyl-CoA + Acetyl-CoA <=> CoA + 3-Oxooctanoyl-CoA (R04747, EC 2.3.1.16). Catalysed by acetyl-CoA acyltransferase: MUK70_24535.
- (S)-Hydroxyhexanoyl-CoA <=> 3-Oxohexanoyl-CoA. (S)-Hydroxyhexanoyl-CoA + NAD+ <=> 3-Oxohexanoyl-CoA + NADH + H+ (R04748, EC 1.1.1.35). Catalysed by 3-hydroxyacyl-CoA dehydrogenase: MUK70_24410.
- 3-Oxohexanoyl-CoA <=> Butanoyl-CoA + Acetyl-CoA. Acetyl-CoA + Butanoyl-CoA <=> CoA + 3-Oxohexanoyl-CoA (R01177, EC 2.3.1.16, 2.3.1.9). Catalysed by acetyl-CoA C-acetyltransferase: MUK70_12310; acetyl-CoA acyltransferase: MUK70_24535.
- (S)-3-Hydroxybutanoyl-CoA <=> Acetoacetyl-CoA. (S)-3-Hydroxybutanoyl-CoA + NAD+ <=> Acetoacetyl-CoA + NADH + H+ (R01975, EC 1.1.1.35). Catalysed by 3-hydroxyacyl-CoA dehydrogenase: MUK70_24410.
- Acetoacetyl-CoA <=> Acetyl-CoA. 2 Acetyl-CoA <=> CoA + Acetoacetyl-CoA (R00238, EC 2.3.1.16, 2.3.1.9). Catalysed by acetyl-CoA C-acetyltransferase: MUK70_12310; acetyl-CoA acyltransferase: MUK70_24535.
- Hexadecanoic acid => Palmitoyl-CoA. ATP + Hexadecanoic acid + CoA <=> AMP + Palmitoyl-CoA + Diphosphate (R01280, EC 6.2.1.3). Catalysed by long-chain-fatty-acid---CoA ligase: MUK70_26705.
- Hexadecanoyl-[acp] => 3-Oxostearoyl-[acp]. Hexadecanoyl-[acp] + Malonyl-[acyl-carrier protein] <=> 3-Oxostearoyl-[acp] + Acyl-carrier protein + CO2 (R07762, EC 2.3.1.179, 2.3.1.41). Catalysed by 3-oxoacyl-[acyl-carrier-protein] synthase I: MUK70_03090, MUK70_03115, MUK70_03130, MUK70_30755; 3-oxoacyl-[acyl-carrier-protein] synthase II: fabF.
- 3-Oxostearoyl-[acp] => (3R)-3-Hydroxyoctadecanoyl-[acyl-carrier protein]. 3-Oxostearoyl-[acp] + NADPH + H+ <=> (3R)-3-Hydroxyoctadecanoyl-[acyl-carrier protein] + NADP+ (R07763, EC 1.1.1.100). Catalysed by 3-oxoacyl-[acyl-carrier protein] reductase: fabG, MUK70_03530, MUK70_04710, MUK70_14360, MUK70_19355, MUK70_21415, MUK70_27585.
- (3R)-3-Hydroxyoctadecanoyl-[acyl-carrier protein] => (2E)-Octadecenoyl-[acp]. (3R)-3-Hydroxyoctadecanoyl-[acyl-carrier protein] <=> (2E)-Octadecenoyl-[acp] + H2O (R07764, EC 2.3.1.-, 4.2.1.-). Catalysed by 3-hydroxyacyl-[acyl-carrier-protein] dehydratase: MUK70_03150.
- (2E)-Octadecenoyl-[acp] => Octadecanoyl-[acyl-carrier protein]. (2E)-Octadecenoyl-[acp] + NADH + H+ <=> Octadecanoyl-[acyl-carrier protein] + NAD+ (R07765, EC 1.3.1.9). Catalysed by enoyl-[acyl-carrier protein] reductase I: MUK70_24320.
- Links Octadecanoyl-[acyl-carrier protein] and Oleoyl-[acyl-carrier protein]. Octadecanoyl-[acyl-carrier protein] + 2 Reduced ferredoxin + Oxygen + 2 H+ <=> Oleoyl-[acyl-carrier protein] + 2 Oxidized ferredoxin + 2 H2O (R03370, EC 1.14.19.2). Catalysed by acyl-[acyl-carrier protein] desaturase: MUK70_13750.
- Links Stearoyl-CoA and Oleoyl-CoA. Stearoyl-CoA + 2 Ferrocytochrome b5 + Oxygen + 2 H+ <=> Oleoyl-CoA + 2 Ferricytochrome b5 + 2 H2O (R02222, EC 1.14.19.1). Catalysed by stearoyl-CoA desaturase (Delta-9 desaturase): MUK70_08705.

Modules complete in this genome
- beta-Oxidation, acyl-CoA synthesis (M00086)
- Fatty acid biosynthesis, initiation (M00082)
- Fatty acid biosynthesis, elongation (M00083)
